Cardiolipin Biosynthesis CL(a-13:0/i-16:0/a-13:0/i-17:0) (SMP0046574, PW047480)

Organism: Homo sapiens
Category: Disease

Summary:
Cardiolipin (CL) is an important component of the inner mitochondrial membrane where it constitutes about 20% of the total lipid composition. It is essential for the optimal function of numerous enzymes that are involved in mitochondrial energy metabolism. (Wikipedia) Cardiolipin biosynthesis occurs mainly in the mitochondria, but there also exists an alternative synthesis route for CDP-diacylglycerol that takes place in the endoplasmic reticulum. This second route may supplement this pathway. All membrane-localized enzymes are coloured dark green in the image. First, dihydroxyacetone phosphate (or glycerone phosphate) from glycolysis is used by the cytosolic enzyme glycerol-3-phosphate dehydrogenase [NAD(+)] to synthesize sn-glycerol 3-phosphate. Second, the mitochondrial outer membrane enzyme glycerol-3-phosphate acyltransferase esterifies an acyl-group to the sn-1 position of sn-glycerol 3-phosphate to form 1-acyl-sn-glycerol 3-phosphate (lysophosphatidic acid or LPA). Third, the enzyme 1-acyl-sn-glycerol-3-phosphate acyltransferase converts LPA into phosphatidic acid (PA or 1,2-diacyl-sn-glycerol 3-phosphate) by esterifying an acyl-group to the sn-2 position of the glycerol backbone. PA is then transferred to the inner mitochondrial membrane to continue cardiolipin synthesis. Fourth, magnesium-dependent phosphatidate cytidylyltransferase catalyzes the conversion of PA into CDP-diacylglycerol. Fifth, CDP-diacylglycerol--glycerol-3-phosphate 3-phosphatidyltransferase synthesizes phosphatidylglycerophosphate (PGP). Sixth, phosphatidylglycerophosphatase and protein-tyrosine phosphatase dephosphorylates PGP to form phosphatidylglycerol (PG). Last, cardiolipin synthase catalyzes the synthesis of cardiolipin by transferring a phosphatidyl group from a second CDP-diacylglycerol to PG. It requires a divalent metal cation cofactor. Newly synthesized cardiolipins undergo remodeling, a process carried out by the enzyme tafazzin. A mutated tafazzin gene disrupts this post-synthetic remodeling and causes Barth syndrome (BTHS), an X-linked human disease (PMID: 16973164). BTHS patients seem to lack acyl specificity and consequently, many potential cardiolipin species can exist (PMID: 16226238).

Steps:
1. NADH + Dihydroxyacetone phosphate + Hydrogen Ion => NAD + Glycerol 3-phosphate; enzyme: Glycerol-3-phosphate dehydrogenase [NAD(+)], cytoplasmic (GPD1)
2. Anteisotridecanoyl-CoA + Glycerol 3-phosphate => Coenzyme A + LPA(a-13:0/0:0); enzyme: Glycerol-3-phosphate acyltransferase 1, mitochondrial (GPAM)
3. Isohexadecanoyl-CoA + LPA(a-13:0/0:0) => Coenzyme A + PA(a-13:0/i-16:0); enzyme: 1-acyl-sn-glycerol-3-phosphate acyltransferase epsilon (AGPAT5)
4. Cytidine triphosphate + PA(a-13:0/i-16:0) => CDP-DG(a-13:0/i-16:0) + Pyrophosphate; enzyme: Phosphatidate cytidylyltransferase 2 (CDS2); EC 2.7.7.41
5. CDP-DG(a-13:0/i-16:0) + Glycerol 3-phosphate => Cytidine monophosphate + PGP(a-13:0/i-16:0); enzyme: CDP-diacylglycerol--glycerol-3-phosphate 3-phosphatidyltransferase, mitochondrial (PGS1); EC 2.7.8.5
6. Water + PGP(a-13:0/i-16:0) => Phosphate + PG(a-13:0/i-16:0); enzyme: Phosphatidylglycerophosphatase and protein-tyrosine phosphatase 1 (PTPMT1)
7. CDP-DG(a-13:0/i-17:0) + PG(a-13:0/i-16:0) => Cytidine monophosphate + CL(a-13:0/i-16:0/a-13:0/i-17:0); enzyme: Cardiolipin synthase (CRLS1)

Linked pathways:
Glycolysis via Dihydroxyacetone phosphate

Proteins:
Phosphatidate cytidylyltransferase 2 (CDS2, O95674); Cardiolipin synthase (CRLS1, Q9UJA2); CDP-diacylglycerol--glycerol-3-phosphate 3-phosphatidyltransferase, mitochondrial (PGS1, Q32NB8); Glycerol-3-phosphate acyltransferase 1, mitochondrial (GPAM, Q9HCL2); Glycerol-3-phosphate dehydrogenase [NAD(+)], cytoplasmic (GPD1, P21695); Phosphatidylglycerophosphatase and protein-tyrosine phosphatase 1 (PTPMT1, Q8WUK0); 1-acyl-sn-glycerol-3-phosphate acyltransferase epsilon (AGPAT5, Q9NUQ2)

Metabolites:
Anteisotridecanoyl-CoA; CDP-DG(a-13:0/i-16:0); CDP-DG(a-13:0/i-17:0); CL(a-13:0/i-16:0/a-13:0/i-17:0); Coenzyme A; Cytidine monophosphate; Cytidine triphosphate; Dihydroxyacetone phosphate; Glycerol 3-phosphate; Hydrogen Ion; Isohexadecanoyl-CoA; LPA(a-13:0/0:0); NAD; NADH; PA(a-13:0/i-16:0); PG(a-13:0/i-16:0); PGP(a-13:0/i-16:0); Phosphate; Pyrophosphate; Water

References:
PMID 16678169, PMID 21173190, PMID 22409430, PMID 18238778, PMID 16460752, PMID 24549054, PMID 7772607, PMID 14702039, PMID 17974005